Transport, extracellular in Listeria monocytogenes serotype 7 SLCC 2482
Subsystem of AGORA 1.03 Listeria monocytogenes serotype 7 SLCC 2482, a genome-scale metabolic model of Listeria monocytogenes serotype 7 SLCC 2482. It holds 147 reactions and 162 genes.

- 1,2-Diacyl-sn-glycerol (dioctadecanoyl, n-C18:0) [extracellular space] => 1,2-Diacyl-sn-glycerol (dioctadecanoyl, n-C18:0) [cytosol]. 1,2 diacylglycerol transport (extracellular to cytoplasm, n-C18:0), no gene assigned.
- (S)-propane-1,2-diol [extracellular space] <=> (S)-propane-1,2-diol [cytosol]. S-Propane-1,2-diol facilitated transport, no gene assigned.
- acetaldehyde [extracellular space] <=> acetaldehyde [cytosol]. Acetaldehyde Reversible Transport, no gene assigned.
- N-acetyl-D-glucosamine [extracellular space] + Phosphoenolpyruvate [cytosol] => N-acetyl-D-glucosamine 6-phosphate(2-) [cytosol] + pyruvate [cytosol]. N-Acetyl-D-glucosamine transport via PEP:Pyr PTS, encoded by 863767.5.peg.1057.
- (R)-Acetoin [extracellular space] <=> (R)-Acetoin [cytosol]. R acetoin diffusion, no gene assigned.
- acetate [extracellular space] + H+ [extracellular space] <=> acetate [cytosol] + H+ [cytosol]. Acetate Reversible Transport via Proton Symport, no gene assigned.
- Adenosylcobalamin [extracellular space] + ATP [cytosol] + H2O [cytosol] => Adenosylcobalamin [cytosol] + ADP [cytosol] + H+ [cytosol] + phosphate [cytosol]. Adenosylcobalamin transport via ABC system, encoded by 863767.5.peg.1124.
- L-alanyl-L-aspartate [extracellular space] + ATP [cytosol] + H2O [cytosol] => ADP [cytosol] + L-alanyl-L-aspartate [cytosol] + H+ [cytosol] + phosphate [cytosol]. L-alanyl-L-aspartate transport via ABC system, encoded by 863767.5.peg.2262 or (863767.5.peg.2265 or 863767.5.peg.150 or 863767.5.peg.2106 or 863767.5.peg.2581 or 863767.5.peg.158) or 863767.5.peg.2261 or (863767.5.peg.275 or 863767.5.peg.152 or 863767.5.peg.2263).
- L-alanyl-L-glutamine [extracellular space] + ATP [cytosol] + H2O [cytosol] => ADP [cytosol] + L-alanyl-L-glutamine [cytosol] + H+ [cytosol] + phosphate [cytosol]. L-alanyl-L-glutamine transport via ABC system, encoded by 863767.5.peg.2262 or (863767.5.peg.2265 or 863767.5.peg.150 or 863767.5.peg.2106 or 863767.5.peg.2581 or 863767.5.peg.158) or 863767.5.peg.2261 or (863767.5.peg.275 or 863767.5.peg.152 or 863767.5.peg.2263).
- L-alanyl-L-glutamate [extracellular space] + ATP [cytosol] + H2O [cytosol] => ADP [cytosol] + L-alanyl-L-glutamate [cytosol] + H+ [cytosol] + phosphate [cytosol]. L-alanyl-L-glutamate transport via ABC system, encoded by 863767.5.peg.2262 or (863767.5.peg.2265 or 863767.5.peg.150 or 863767.5.peg.2106 or 863767.5.peg.2581 or 863767.5.peg.158) or 863767.5.peg.2261 or (863767.5.peg.275 or 863767.5.peg.152 or 863767.5.peg.2263).
- L-alanylglycine [extracellular space] + ATP [cytosol] + H2O [cytosol] => ADP [cytosol] + L-alanylglycine [cytosol] + H+ [cytosol] + phosphate [cytosol]. L-alanylglycine transport via ABC system, encoded by 863767.5.peg.2262 or (863767.5.peg.2265 or 863767.5.peg.150 or 863767.5.peg.2106 or 863767.5.peg.2581 or 863767.5.peg.158) or 863767.5.peg.2261 or (863767.5.peg.275 or 863767.5.peg.152 or 863767.5.peg.2263).
- L-alanyl-L-histidine [extracellular space] + ATP [cytosol] + H2O [cytosol] => ADP [cytosol] + L-alanyl-L-histidine [cytosol] + H+ [cytosol] + phosphate [cytosol]. L-alanyl-L-histidine transport via ABC system, encoded by 863767.5.peg.2262 or (863767.5.peg.2265 or 863767.5.peg.150 or 863767.5.peg.2106 or 863767.5.peg.2581 or 863767.5.peg.158) or 863767.5.peg.2261 or (863767.5.peg.275 or 863767.5.peg.152 or 863767.5.peg.2263).
- L-alanyl-L-leucine [extracellular space] + ATP [cytosol] + H2O [cytosol] => ADP [cytosol] + L-alanyl-L-leucine [cytosol] + H+ [cytosol] + phosphate [cytosol]. L-alanyl-L-leucine transport via ABC system, encoded by 863767.5.peg.2262 or (863767.5.peg.2265 or 863767.5.peg.150 or 863767.5.peg.2106 or 863767.5.peg.2581 or 863767.5.peg.158) or 863767.5.peg.2261 or (863767.5.peg.275 or 863767.5.peg.152 or 863767.5.peg.2263).
- L-alanyl-L-threonine [extracellular space] + ATP [cytosol] + H2O [cytosol] => ADP [cytosol] + L-alanyl-L-threonine [cytosol] + H+ [cytosol] + phosphate [cytosol]. L-alanyl-L-threonine transport via ABC system, encoded by 863767.5.peg.2262 or (863767.5.peg.2265 or 863767.5.peg.150 or 863767.5.peg.2106 or 863767.5.peg.2581 or 863767.5.peg.158) or 863767.5.peg.2261 or (863767.5.peg.275 or 863767.5.peg.152 or 863767.5.peg.2263).
- L-alanine [extracellular space] + H+ [extracellular space] <=> L-alanine [cytosol] + H+ [cytosol]. L-Alanine Reversible Transport via Proton Symport, no gene assigned.
- Allantoin [extracellular space] + H+ [extracellular space] <=> Allantoin [cytosol] + H+ [cytosol]. Allatoin transport in via proton symport, encoded by 863767.5.peg.461.
- Arbutin [extracellular space] + Phosphoenolpyruvate [cytosol] => Arbutin 6-phosphate [cytosol] + pyruvate [cytosol]. arbutin transport via PEP:Pyr PTS, encoded by (863767.5.peg.1089 or 863767.5.peg.2713 or 863767.5.peg.2803 or 863767.5.peg.28 or 863767.5.peg.1785) and 863767.5.peg.1057 and (863767.5.peg.1089 or 863767.5.peg.2803 or 863767.5.peg.28) and (863767.5.peg.1089 or 863767.5.peg.2803 or 863767.5.peg.28).
- L-arabinose [extracellular space] + ATP [cytosol] + H2O [cytosol] => ADP [cytosol] + L-arabinose [cytosol] + H+ [cytosol] + phosphate [cytosol]. L-arabinose transport via ABC system (EC 3.6.3.17), encoded by 863767.5.peg.285 or (863767.5.peg.2068 and (863767.5.peg.905 or 863767.5.peg.2067) and (863767.5.peg.2069 or 863767.5.peg.906)).
- L-argininium(1+) [extracellular space] + H+ [extracellular space] <=> L-argininium(1+) [cytosol] + H+ [cytosol]. L-arganine reversible transport via proton symport, no gene assigned.
- Arsenobetaine [extracellular space] + ATP [cytosol] + H2O [cytosol] => ADP [cytosol] + Arsenobetaine [cytosol] + H+ [cytosol] + phosphate [cytosol]. arsenobetaine transport in via ABC system, encoded by (863767.5.peg.1480 or 863767.5.peg.1070 or 863767.5.peg.1069) and (863767.5.peg.1479 or 863767.5.peg.1068) and (863767.5.peg.1480 or 863767.5.peg.1069).
- Arsenobetaine [extracellular space] + H+ [extracellular space] <=> Arsenobetaine [cytosol] + H+ [cytosol]. arsenobetaine transport in via proton symport, encoded by 863767.5.peg.2156.
- L-asparagine [extracellular space] + H+ [extracellular space] <=> L-asparagine [cytosol] + H+ [cytosol]. L-asparagine reversible transport via proton symport, no gene assigned.
- arsenite [extracellular space] <=> arsenite [cytosol]. arsenite transport via diffusion, encoded by 863767.5.peg.1357.
- arsenate [extracellular space] <=> arsenate [cytosol]. Arsenate transport via permease, encoded by 863767.5.peg.1357.
- L-aspartate(1-) [extracellular space] + H+ [extracellular space] <=> L-aspartate(1-) [cytosol] + H+ [cytosol]. L-aspartate reversible transport via proton symport, no gene assigned.
- ATP [cytosol] + Biotin [extracellular space] + H2O [cytosol] => ADP [cytosol] + Biotin [cytosol] + H+ [cytosol] + phosphate [cytosol]. Biotin transport via ABC system, encoded by 863767.5.peg.605.
- butyrate [extracellular space] + H+ [extracellular space] => butyrate [cytosol] + H+ [cytosol]. Butyrate transport via proton symport, no gene assigned.
- calcium(2+) [extracellular space] + H+ [cytosol] => calcium(2+) [cytosol] + H+ [extracellular space]. Calcium transport via proton antiport, irreversible, no gene assigned.
- ATP [cytosol] + Cob(I)alamin [extracellular space] + H2O [cytosol] => ADP [cytosol] + Cob(I)alamin [cytosol] + H+ [cytosol] + phosphate [cytosol]. Cob(1)alamin transport via ABC system (EC 3.6.3.33), encoded by 863767.5.peg.1124.
- ATP [cytosol] + Cob(II)alamin [extracellular space] + H2O [cytosol] => ADP [cytosol] + Cob(II)alamin [cytosol] + H+ [cytosol] + phosphate [cytosol]. Cob(II)alamin transport via ABC system, encoded by 863767.5.peg.1124.
- ATP [cytosol] + Cadmium [cytosol] + H2O [cytosol] => ADP [cytosol] + Cadmium [extracellular space] + H+ [cytosol] + phosphate [cytosol]. cadmium transport out via ABC system (EC 3.6.3.3, 3.6.3.46), encoded by 863767.5.peg.697 or 863767.5.peg.1919.
- Cadmium [cytosol] + H+ [extracellular space] + potassium [extracellular space] <=> Cadmium [extracellular space] + H+ [cytosol] + potassium [cytosol]. cadmium transport out via antiport, reversible, encoded by 863767.5.peg.2587.
- potassium [extracellular space] <=> potassium [cytosol]. potassium transport via uniport reversible (facilitated diffusion), encoded by 863767.5.peg.1067.
- H+ [extracellular space] + potassium [cytosol] => H+ [cytosol] + potassium [extracellular space]. potassium proton antiporter irreversible, encoded by 863767.5.peg.1047 or 863767.5.peg.1077.
- ATP [cytosol] + H2O [cytosol] + potassium [extracellular space] => ADP [cytosol] + H+ [extracellular space] + potassium [cytosol] + phosphate [cytosol]. H+/K+ Gastric/Non-Gastric P-ATPase And ABC ATPase (EC 3.6.3.10, 3.6.3.12), encoded by 863767.5.peg.2710 or 863767.5.peg.2708 or 863767.5.peg.2709.
- H+ [extracellular space] + potassium [extracellular space] + Zinc [cytosol] <=> H+ [cytosol] + potassium [cytosol] + Zinc [extracellular space]. Zinc transport out via antiport, encoded by 863767.5.peg.2587.
- ATP [cytosol] + H2O [cytosol] + Zinc [extracellular space] => ADP [cytosol] + H+ [cytosol] + phosphate [cytosol] + Zinc [cytosol]. zinc transport via ABC system (EC 3.6.3.5), encoded by (863767.5.peg.160 or 863767.5.peg.1505) and (863767.5.peg.1738 or 863767.5.peg.159 or 863767.5.peg.1737) and (863767.5.peg.161 or 863767.5.peg.1504).
- cellobiose [extracellular space] + Phosphoenolpyruvate [cytosol] => 6-Phospho-beta-D-glucosyl-(1,4)-D-glucose [cytosol] + pyruvate [cytosol]. cellobiose transport via PEPPyr PTS, encoded by (863767.5.peg.2793 or 863767.5.peg.2711 or 863767.5.peg.965 or 863767.5.peg.1147 or 863767.5.peg.312 or 863767.5.peg.1786 or 863767.5.peg.374) or ((863767.5.peg.2712 or 863767.5.peg.311 or 863767.5.peg.40 or 863767.5.peg.952 or 863767.5.peg.373 or 863767.5.peg.2738 or 863767.5.peg.966 or 863767.5.peg.2794 or 863767.5.peg.2814) and (863767.5.peg.2713 or 863767.5.peg.2796 or 863767.5.peg.1785 or 863767.5.peg.2811 or 863767.5.peg.310 or 863767.5.peg.314 or 863767.5.peg.967)).
- ATP [cytosol] + L-cysteinylglycine [extracellular space] + H2O [cytosol] => ADP [cytosol] + L-cysteinylglycine [cytosol] + H+ [cytosol] + phosphate [cytosol]. L-cysteinylglycine transport via ABC system, encoded by 863767.5.peg.2262 or (863767.5.peg.2265 or 863767.5.peg.150 or 863767.5.peg.2106 or 863767.5.peg.2581 or 863767.5.peg.158) or 863767.5.peg.2261 or (863767.5.peg.275 or 863767.5.peg.152 or 863767.5.peg.2263).
- ATP [cytosol] + Choline [extracellular space] + H2O [cytosol] => ADP [cytosol] + Choline [cytosol] + H+ [cytosol] + phosphate [cytosol]. choline transport via ABC system, encoded by 863767.5.peg.1485 and 863767.5.peg.1486 and 863767.5.peg.1483 and 863767.5.peg.1484.
- ATP [cytosol] + Choline sulfate [extracellular space] + H2O [cytosol] => ADP [cytosol] + Choline sulfate [cytosol] + H+ [cytosol] + phosphate [cytosol]. Choline ABC transport, encoded by 863767.5.peg.1485 and 863767.5.peg.1486 and 863767.5.peg.1483 and 863767.5.peg.1484.
- CO2 [extracellular space] <=> CO2 [cytosol]. CO2 Transporter via Diffusion, no gene assigned.
- Co2+ [cytosol] <=> Co2+ [extracellular space]. cobalt transport in/out via permease (no H+), encoded by 863767.5.peg.704 or 863767.5.peg.566 or 863767.5.peg.1114.
- ATP [cytosol] + L-Carnitine [extracellular space] + H2O [cytosol] => ADP [cytosol] + L-Carnitine [cytosol] + H+ [cytosol] + phosphate [cytosol]. L-carnitine transport via ABC system, encoded by 863767.5.peg.1485 and 863767.5.peg.1486 and 863767.5.peg.1483 and 863767.5.peg.1484.
- cytosine [extracellular space] + H+ [extracellular space] => cytosine [cytosol] + H+ [cytosol]. cytosine transport in via proton symport, encoded by 863767.5.peg.461.
- ATP [cytosol] + crotonobetaine [extracellular space] + H2O [cytosol] => ADP [cytosol] + crotonobetaine [cytosol] + H+ [cytosol] + phosphate [cytosol]. Crotono-betaine ABC transport, encoded by (863767.5.peg.1480 or 863767.5.peg.1070 or 863767.5.peg.1069) and (863767.5.peg.1479 or 863767.5.peg.1068) and (863767.5.peg.1480 or 863767.5.peg.1069).
- L-cysteine [extracellular space] + H+ [extracellular space] <=> L-cysteine [cytosol] + H+ [cytosol]. L-cysteine reversible transport via proton symport, no gene assigned.
- D-alanine [extracellular space] + H+ [extracellular space] <=> D-alanine [cytosol] + H+ [cytosol]. D-Alanine Transport via Proton Symport, encoded by (863767.5.peg.835) or 863767.5.peg.835.
- laurate [extracellular space] <=> laurate [cytosol]. Fatty acid (dodecanoate) transport via facilitated irreversible diffusion, no gene assigned.
- ATP [cytosol] + Dextrin [extracellular space] + H2O [cytosol] => ADP [cytosol] + Dextrin [cytosol] + H+ [cytosol] + phosphate [cytosol]. Dextrin uptake via ABC transporter, no gene assigned.
- H+ [extracellular space] + D-serine [extracellular space] <=> H+ [cytosol] + D-serine [cytosol]. d_Serine transport via proton symport, encoded by 863767.5.peg.835.
- etha [extracellular space] + H+ [extracellular space] => Ethanolamine [cytosol] + H+ [cytosol]. Ethanolamine transport in via proton symport, encoded by 863767.5.peg.1233.
- ethanol [extracellular space] <=> ethanol [cytosol]. Ethanol Reversible Transport, no gene assigned.
- ATP [cytosol] + Fe2+ [extracellular space] + H2O [cytosol] => ADP [cytosol] + Fe2+ [cytosol] + H+ [cytosol] + phosphate [cytosol]. iron (II) transport via ABC system, encoded by 863767.5.peg.2169.
- ATP [cytosol] + Fe3+ [extracellular space] + H2O [cytosol] => ADP [cytosol] + Fe3+ [cytosol] + H+ [cytosol] + phosphate [cytosol]. iron (III) transport via ABC system (EC 3.6.3.30), no gene assigned.
- Formate [extracellular space] + H+ [extracellular space] <=> Formate [cytosol] + H+ [cytosol]. formate transport in via proton symport, no gene assigned.
- D-Fructose [extracellular space] + Phosphoenolpyruvate [cytosol] => D-Fructose 1-phosphate [cytosol] + pyruvate [cytosol]. D-fructose transport via PEP:Pyr PTS, encoded by 863767.5.peg.1057 and (863767.5.peg.2341 or 863767.5.peg.639) and (863767.5.peg.432 or 863767.5.peg.2341 or 863767.5.peg.2762 or 863767.5.peg.640 or 863767.5.peg.2202) and (863767.5.peg.638 or 863767.5.peg.2341 or 863767.5.peg.431 or 863767.5.peg.361 or 863767.5.peg.2203).
- galactitol [extracellular space] + Phosphoenolpyruvate [cytosol] => Galactitol 1-phosphate [cytosol] + pyruvate [cytosol]. Galactitol transport via PEP:Pyr PTS, encoded by (863767.5.peg.2693 or 863767.5.peg.2160 or 863767.5.peg.509) and 863767.5.peg.1057 and (863767.5.peg.508 or 863767.5.peg.2161 or 863767.5.peg.2694) and (863767.5.peg.2695 or 863767.5.peg.504 or 863767.5.peg.2162).
- D-Glucosamine [extracellular space] + Phosphoenolpyruvate [cytosol] => D-Glucosamine 6-phosphate [cytosol] + pyruvate [cytosol]. D-glucosamine transport via PEP:Pyr PTS, encoded by 863767.5.peg.1057.
- ATP [cytosol] + gamma-butyrobetaine [extracellular space] + H2O [cytosol] => ADP [cytosol] + gamma-butyrobetaine [cytosol] + H+ [cytosol] + phosphate [cytosol]. gbbtn[c] ABC transport, encoded by (863767.5.peg.1480 or 863767.5.peg.1070 or 863767.5.peg.1069) and (863767.5.peg.1479 or 863767.5.peg.1068) and (863767.5.peg.1480 or 863767.5.peg.1069).
- glycolaldehyde [extracellular space] <=> glycolaldehyde [cytosol]. Glycoaldehydye reversible transport, no gene assigned.
- ATP [cytosol] + D-glucose [extracellular space] + H2O [cytosol] => ADP [cytosol] + D-glucose [cytosol] + H+ [cytosol] + phosphate [cytosol]. D-glucose transport via ABC system (EC 3.6.3.17), encoded by 863767.5.peg.285 or (863767.5.peg.2068 and (863767.5.peg.905 or 863767.5.peg.2067) and (863767.5.peg.2069 or 863767.5.peg.906)).
- D-glucose [extracellular space] + Phosphoenolpyruvate [cytosol] => D-Glucose 6-phosphate [cytosol] + pyruvate [cytosol]. D-glucose transport via PEP:Pyr PTS, encoded by (863767.5.peg.1057 and 863767.5.peg.1071) or (863767.5.peg.1071).
- L-glutamine [extracellular space] + H+ [extracellular space] <=> L-glutamine [cytosol] + H+ [cytosol]. L-glutamine reversible transport via proton symport, no gene assigned.
- 4-Aminobutanoate [cytosol] + L-glutamate(1-) [extracellular space] <=> 4-Aminobutanoate [extracellular space] + L-glutamate(1-) [cytosol]. 4-aminobutyrate/glutamate antiport, encoded by 863767.5.peg.2370 or 863767.5.peg.452.
- ATP [cytosol] + Glycyl-L-asparagine [extracellular space] + H2O [cytosol] => ADP [cytosol] + Glycyl-L-asparagine [cytosol] + H+ [cytosol] + phosphate [cytosol]. Glycyl-L-asparagine transport via ABC system, encoded by 863767.5.peg.2262 or (863767.5.peg.2265 or 863767.5.peg.150 or 863767.5.peg.2106 or 863767.5.peg.2581 or 863767.5.peg.158) or 863767.5.peg.2261 or (863767.5.peg.275 or 863767.5.peg.152 or 863767.5.peg.2263).
- ATP [cytosol] + Glycyl-L-aspartate [extracellular space] + H2O [cytosol] => ADP [cytosol] + Glycyl-L-aspartate [cytosol] + H+ [cytosol] + phosphate [cytosol]. Glycyl-L-aspartate transport via ABC system, encoded by 863767.5.peg.2262 or (863767.5.peg.2265 or 863767.5.peg.150 or 863767.5.peg.2106 or 863767.5.peg.2581 or 863767.5.peg.158) or 863767.5.peg.2261 or (863767.5.peg.275 or 863767.5.peg.152 or 863767.5.peg.2263).
- ATP [cytosol] + glycine betaine [extracellular space] + H2O [cytosol] => ADP [cytosol] + glycine betaine [cytosol] + H+ [cytosol] + phosphate [cytosol]. Glycine betaine transport via ABC system, encoded by ((863767.5.peg.1480 or 863767.5.peg.1070 or 863767.5.peg.1069) and (863767.5.peg.1479 or 863767.5.peg.1068) and (863767.5.peg.1480 or 863767.5.peg.1069)) or (863767.5.peg.1479 or 863767.5.peg.1068).
- glycine betaine [extracellular space] + H+ [extracellular space] <=> glycine betaine [cytosol] + H+ [cytosol]. Glycine betaine transport via proton symport, reversible, encoded by 863767.5.peg.2156.
- glycolate [extracellular space] + H+ [extracellular space] <=> glycolate [cytosol] + H+ [cytosol]. glycolate transport via proton symport, reversible, no gene assigned.
- ATP [cytosol] + Gly-Cys [extracellular space] + H2O [cytosol] => ADP [cytosol] + Gly-Cys [cytosol] + H+ [cytosol] + phosphate [cytosol]. Gly-Cys ABC transporter, encoded by 863767.5.peg.2262 or (863767.5.peg.2265 or 863767.5.peg.150 or 863767.5.peg.2106 or 863767.5.peg.2581 or 863767.5.peg.158) or 863767.5.peg.2261 or (863767.5.peg.275 or 863767.5.peg.152 or 863767.5.peg.2263).
- Glycerol [cytosol] <=> Glycerol [extracellular space]. Glycerol Transport via Channel, encoded by 863767.5.peg.1600 or 863767.5.peg.1214.
- ATP [cytosol] + Glycyl-L-glutamine [extracellular space] + H2O [cytosol] => ADP [cytosol] + Glycyl-L-glutamine [cytosol] + H+ [cytosol] + phosphate [cytosol]. Glycyl-L-glutamine transport via ABC system, encoded by 863767.5.peg.2262 or (863767.5.peg.2265 or 863767.5.peg.150 or 863767.5.peg.2106 or 863767.5.peg.2581 or 863767.5.peg.158) or 863767.5.peg.2261 or (863767.5.peg.275 or 863767.5.peg.152 or 863767.5.peg.2263).
- ATP [cytosol] + Glycyl-L-glutamate [extracellular space] + H2O [cytosol] => ADP [cytosol] + Glycyl-L-glutamate [cytosol] + H+ [cytosol] + phosphate [cytosol]. Glycyl-L-glutamate transport via ABC system, encoded by 863767.5.peg.2262 or (863767.5.peg.2265 or 863767.5.peg.150 or 863767.5.peg.2106 or 863767.5.peg.2581 or 863767.5.peg.158) or 863767.5.peg.2261 or (863767.5.peg.275 or 863767.5.peg.152 or 863767.5.peg.2263).
- Glycylleucine [extracellular space] + H+ [extracellular space] => Glycylleucine [cytosol] + H+ [cytosol]. Transport of Glycylleucine by the Apical Pept1 Amino Acid Transporters, encoded by 863767.5.peg.2262 or (863767.5.peg.2265 or 863767.5.peg.150 or 863767.5.peg.2106 or 863767.5.peg.2581 or 863767.5.peg.158) or 863767.5.peg.2261 or (863767.5.peg.275 or 863767.5.peg.152 or 863767.5.peg.2263).
- ATP [cytosol] + Glycyl-L-methionine [extracellular space] + H2O [cytosol] => ADP [cytosol] + Glycyl-L-methionine [cytosol] + H+ [cytosol] + phosphate [cytosol]. Glycyl-L-methionine transport via ABC system, encoded by 863767.5.peg.2262 or (863767.5.peg.2265 or 863767.5.peg.150 or 863767.5.peg.2106 or 863767.5.peg.2581 or 863767.5.peg.158) or 863767.5.peg.2261 or (863767.5.peg.275 or 863767.5.peg.152 or 863767.5.peg.2263).
- ATP [cytosol] + Glycylphenylalanine [extracellular space] + H2O [cytosol] => ADP [cytosol] + Glycylphenylalanine [cytosol] + H+ [cytosol] + phosphate [cytosol]. Glycyl-L-phenylalanine transport via ABC system, encoded by 863767.5.peg.2262 or (863767.5.peg.2265 or 863767.5.peg.150 or 863767.5.peg.2106 or 863767.5.peg.2581 or 863767.5.peg.158) or 863767.5.peg.2261 or (863767.5.peg.275 or 863767.5.peg.152 or 863767.5.peg.2263).
- ATP [cytosol] + Glycylproline [extracellular space] + H2O [cytosol] => ADP [cytosol] + Glycylproline [cytosol] + H+ [cytosol] + phosphate [cytosol]. Glycyl-L-proline transport via ABC system, encoded by 863767.5.peg.2262 or (863767.5.peg.2265 or 863767.5.peg.150 or 863767.5.peg.2106 or 863767.5.peg.2581 or 863767.5.peg.158) or 863767.5.peg.2261 or (863767.5.peg.275 or 863767.5.peg.152 or 863767.5.peg.2263).
- ATP [cytosol] + Glycyl-L-tyrosine [extracellular space] + H2O [cytosol] => ADP [cytosol] + Glycyl-L-tyrosine [cytosol] + H+ [cytosol] + phosphate [cytosol]. Glycyl-L-tyrosine transport via ABC system, encoded by 863767.5.peg.2262 or (863767.5.peg.2265 or 863767.5.peg.150 or 863767.5.peg.2106 or 863767.5.peg.2581 or 863767.5.peg.158) or 863767.5.peg.2261 or (863767.5.peg.275 or 863767.5.peg.152 or 863767.5.peg.2263).
- Glycine [extracellular space] + H+ [extracellular space] <=> Glycine [cytosol] + H+ [cytosol]. Glycine Reversible Transport via Proton Symport, encoded by 863767.5.peg.835.
- H2O [extracellular space] <=> H2O [cytosol]. H2O Transport via Diffusion, no gene assigned.
- Hexadecanoate (n-C16:0) [extracellular space] <=> Hexadecanoate (n-C16:0) [cytosol]. Fatty Acid Transport via Diffusion, no gene assigned.
- ATP [cytosol] + H2O [cytosol] + Protoheme [extracellular space] => ADP [cytosol] + H+ [cytosol] + Protoheme [cytosol] + phosphate [cytosol]. Heme transport via ABC system (EC 3.6.3.41), no gene assigned.
- ATP [cytosol] + H2O [cytosol] + Hg2+ [cytosol] => ADP [cytosol] + H+ [cytosol] + Hg2+ [extracellular space] + phosphate [cytosol]. Mercury (Hg+2) ABC transporter, encoded by 863767.5.peg.697 or 863767.5.peg.1919.
- H+ [extracellular space] + L-histidine [extracellular space] <=> H+ [cytosol] + L-histidine [cytosol]. L-histidine reversible transport via proton symport, no gene assigned.
- Hypoxanthine [extracellular space] <=> Hypoxanthine [cytosol]. Hypoxanthine Transport, encoded by 863767.5.peg.2324.
- H+ [extracellular space] + L-isoleucine [extracellular space] <=> H+ [cytosol] + L-isoleucine [cytosol]. L-isoleucine reversible transport via proton symport, no gene assigned.
- H+ [extracellular space] + indole-3-acetate [extracellular space] <=> H+ [cytosol] + indole-3-acetate [cytosol]. Indole-3-acetate transport in via proton symport reversible, no gene assigned.
- H+ [extracellular space] + Isobutyrate, 2-Methylpropanoate [extracellular space] <=> H+ [cytosol] + Isobutyrate, 2-Methylpropanoate [cytosol]. Isobutyrate transport via proton symport, no gene assigned.
- H+ [extracellular space] + Isocaproate [extracellular space] <=> H+ [cytosol] + Isocaproate [cytosol]. Isocaproate transport via proton symport, no gene assigned.
- H+ [extracellular space] + Isovalerate, 3-Methylbutanoate [extracellular space] <=> H+ [cytosol] + Isovalerate, 3-Methylbutanoate [cytosol]. Isovalerate transport via proton symport, no gene assigned.
- ATP [cytosol] + H2O [cytosol] + Lactose [extracellular space] => ADP [cytosol] + H+ [cytosol] + Lactose [cytosol] + phosphate [cytosol]. lactose transport via ABC system (import), no gene assigned.
- H+ [extracellular space] + L-leucine [extracellular space] <=> H+ [cytosol] + L-leucine [cytosol]. L-leucine reversible transport via proton symport, no gene assigned.
- H+ [extracellular space] + L-lysinium(1+) [extracellular space] <=> H+ [cytosol] + L-lysinium(1+) [cytosol]. L-lysine reversible transport via proton symport, encoded by 863767.5.peg.847.
- H+ [extracellular space] + (S)-lactate [extracellular space] <=> H+ [cytosol] + (S)-lactate [cytosol]. L-Lactate Reversible Transport via Proton Symport, no gene assigned.
- ATP [cytosol] + H2O [cytosol] + Maltohexaose [extracellular space] => ADP [cytosol] + H+ [cytosol] + Maltohexaose [cytosol] + phosphate [cytosol]. maltohexaose transport via ABC system, encoded by (863767.5.peg.256 or 863767.5.peg.2191) or (863767.5.peg.257 or 863767.5.peg.2190) or (863767.5.peg.2189 or 863767.5.peg.258).
- ATP [cytosol] + H2O [cytosol] + maltotriose [extracellular space] => ADP [cytosol] + H+ [cytosol] + maltotriose [cytosol] + phosphate [cytosol]. Maltotriose transport via ABC system (EC 3.6.3), encoded by (863767.5.peg.257 or 863767.5.peg.2190) and (863767.5.peg.256 or 863767.5.peg.2191) and (863767.5.peg.2189 or 863767.5.peg.258).
- ATP [cytosol] + H2O [cytosol] + Maltose [extracellular space] => ADP [cytosol] + H+ [cytosol] + Maltose [cytosol] + phosphate [cytosol]. maltose transport via ABC system (EC 3.6.3.19), encoded by ((863767.5.peg.257 or 863767.5.peg.2190) and (863767.5.peg.256 or 863767.5.peg.2191) and (863767.5.peg.2189 or 863767.5.peg.258)) or 863767.5.peg.285 or (863767.5.peg.2068 and (863767.5.peg.905 or 863767.5.peg.2067) and (863767.5.peg.2069 or 863767.5.peg.906)).
- Maltose [extracellular space] + Phosphoenolpyruvate [cytosol] => Maltose 6-phosphate [cytosol] + pyruvate [cytosol]. maltose transport via PEP:Pyr PTS, encoded by 863767.5.peg.1057.
- D-Mannose [extracellular space] + Phosphoenolpyruvate [cytosol] => D-Mannose 6-phosphate [cytosol] + pyruvate [cytosol]. D-mannose transport via PEP:Pyr PTS, encoded by (863767.5.peg.829 or 863767.5.peg.25 or 863767.5.peg.2060 or 863767.5.peg.108) or ((863767.5.peg.106 or 863767.5.peg.832 or 863767.5.peg.23 or 863767.5.peg.831 or 863767.5.peg.2062) and 863767.5.peg.1057 and (863767.5.peg.2061 or 863767.5.peg.107 or 863767.5.peg.830 or 863767.5.peg.24) and (863767.5.peg.106 or 863767.5.peg.832 or 863767.5.peg.23 or 863767.5.peg.2057)).
- ATP [cytosol] + H2O [cytosol] + L-methionyl-L-alanine [extracellular space] => ADP [cytosol] + H+ [cytosol] + L-methionyl-L-alanine [cytosol] + phosphate [cytosol]. L-methionyl-L-alanine transport via ABC system, encoded by 863767.5.peg.2262 or (863767.5.peg.2265 or 863767.5.peg.150 or 863767.5.peg.2106 or 863767.5.peg.2581 or 863767.5.peg.158) or 863767.5.peg.2261 or (863767.5.peg.275 or 863767.5.peg.152 or 863767.5.peg.2263).
- ATP [cytosol] + H2O [cytosol] + D-Methionine [extracellular space] => ADP [cytosol] + H+ [cytosol] + D-Methionine [cytosol] + phosphate [cytosol]. D-methionine transport via ABC system, encoded by (863767.5.peg.292 or 863767.5.peg.2425) and (863767.5.peg.2426 or 863767.5.peg.290).
- ATP [cytosol] + H2O [cytosol] + L-Methionine Sulfoxide [extracellular space] => ADP [cytosol] + H+ [cytosol] + L-Methionine Sulfoxide [cytosol] + phosphate [cytosol]. L-methionine S-oxide transport via ABC system, encoded by (863767.5.peg.292 or 863767.5.peg.2425) and (863767.5.peg.2426 or 863767.5.peg.290).
- L-Methionine Sulfoxide + Reduced thioredoxin <=> H2O + L-methionine + Oxidized thioredoxin in the cytosol. L-methionine-S-oxide reductase, reversible, encoded by 863767.5.peg.1926.
- ATP [cytosol] + H2O [cytosol] + L-methionine-R-sulfoxide [extracellular space] => ADP [cytosol] + H+ [cytosol] + L-methionine-R-sulfoxide [cytosol] + phosphate [cytosol]. L-methionine R-oxide transport via ABC system, encoded by (863767.5.peg.292 or 863767.5.peg.2425) and (863767.5.peg.2426 or 863767.5.peg.290).
- ATP [cytosol] + H2O [cytosol] + L-methionine [extracellular space] => ADP [cytosol] + H+ [cytosol] + L-methionine [cytosol] + phosphate [cytosol]. L-methionine transport via ABC system, encoded by (863767.5.peg.292 or 863767.5.peg.2425) and (863767.5.peg.2426 or 863767.5.peg.290).
- D-Mannitol [extracellular space] + Phosphoenolpyruvate [cytosol] => D-Mannitol 1-phosphate [cytosol] + pyruvate [cytosol]. mannitol transport via PEP:Pyr PTS, encoded by 863767.5.peg.2825 and 863767.5.peg.1057 and 863767.5.peg.2827 and 863767.5.peg.2827.
- ATP [cytosol] + H2O [cytosol] + Mn2+ [extracellular space] => ADP [cytosol] + H+ [cytosol] + Mn2+ [cytosol] + phosphate [cytosol]. manganese transport via ABC system (EC 3.6.3.35), encoded by 863767.5.peg.1915 and 863767.5.peg.1913 and 863767.5.peg.1914.
- H+ [extracellular space] + Mn2+ [extracellular space] => H+ [cytosol] + Mn2+ [cytosol]. manganese transport in via proton symport, encoded by 863767.5.peg.1482.
- H+ [cytosol] + Nicotinate [cytosol] <=> H+ [extracellular space] + Nicotinate [extracellular space]. Nicotinic acid transport by proton symport reversible, no gene assigned.
- H+ [extracellular space] + Sodium [cytosol] <=> H+ [cytosol] + Sodium [extracellular space]. Sodium Proton Antiporter (H:Na Is 1:1), encoded by ((863767.5.peg.851 or 863767.5.peg.2359)) or (863767.5.peg.851 or 863767.5.peg.2359).
- Ammonium [extracellular space] <=> Ammonium [cytosol]. Transport of Ammonium ion, encoded by 863767.5.peg.1577.
- H+ [extracellular space] + Nitrite [extracellular space] <=> H+ [cytosol] + Nitrite [cytosol]. nitrite transport in via proton symport, reversible, encoded by 863767.5.peg.600.
- O2 [extracellular space] <=> O2 [cytosol]. O2 Transport (Diffusion), no gene assigned.
- octadecanoate (n-C18:0) [extracellular space] <=> octadecanoate (n-C18:0) [cytosol]. Fatty Acid Transport via Diffusion, no gene assigned.
- ATP [cytosol] + H2O [cytosol] + Lead [cytosol] => ADP [cytosol] + H+ [cytosol] + Lead [extracellular space] + phosphate [cytosol]. Lead (Pb+2) ABC transporter, encoded by 863767.5.peg.697 or 863767.5.peg.1919.
- H+ [extracellular space] + L-phenylalanine [extracellular space] <=> H+ [cytosol] + L-phenylalanine [cytosol]. L-phenylalanine reversible transport via proton symport, no gene assigned.
- ATP [cytosol] + H2O [cytosol] + phosphate [extracellular space] => ADP [cytosol] + H+ [cytosol] + 2 phosphate [cytosol]. phosphate transport via ABC system (EC 3.6.3.27), encoded by (863767.5.peg.2505 or 863767.5.peg.2506) and 863767.5.peg.2508 and 863767.5.peg.2507 and 863767.5.peg.2509.
- H+ [extracellular space] + phosphate [extracellular space] <=> H+ [cytosol] + phosphate [cytosol]. Transport of Orthophosphate, encoded by 863767.5.peg.413 or 863767.5.peg.2319.
- 3 Sodium [extracellular space] + phosphate [extracellular space] => 3 Sodium [cytosol] + phosphate [cytosol]. PIt7ir, encoded by 863767.5.peg.874.
- H+ [cytosol] + Diphosphate [cytosol] => H+ [extracellular space] + Diphosphate [extracellular space]. Diphosphate export via proton symport, encoded by 863767.5.peg.413 or 863767.5.peg.2319.
- H+ [extracellular space] + L-proline [extracellular space] <=> H+ [cytosol] + L-proline [cytosol]. L-Proline Reversible Transport via Proton Symport, no gene assigned.
- ATP [cytosol] + H2O [cytosol] + Putrescine [extracellular space] => ADP [cytosol] + H+ [cytosol] + phosphate [cytosol] + Putrescine [cytosol]. Putrescine-ABC transport (EC 3.6.3.31), encoded by 863767.5.peg.855 and 863767.5.peg.857 and 863767.5.peg.856 and 863767.5.peg.858.
- ATP [cytosol] + H2O [cytosol] + Ubiquinone-8 [extracellular space] => ADP [cytosol] + H+ [cytosol] + phosphate [cytosol] + Ubiquinone-8 [cytosol]. Ubiquinone-8 uptake via ABC transporter, no gene assigned.
- H+ [extracellular space] + Riboflavin [extracellular space] <=> H+ [cytosol] + Riboflavin [cytosol]. riboflavin transport in via proton symport reversible, encoded by 863767.5.peg.2012.
- H+ [extracellular space] + L-Rhamnose [extracellular space] <=> H+ [cytosol] + L-Rhamnose [cytosol]. L-rhamnose transport via proton symport, no gene assigned.
- Phosphoenolpyruvate [cytosol] + Salicin [extracellular space] => pyruvate [cytosol] + Salicin 6-phosphate [cytosol]. salicin transport via PEP:Pyr PTS, encoded by (863767.5.peg.1089 or 863767.5.peg.2713 or 863767.5.peg.2803 or 863767.5.peg.28 or 863767.5.peg.1785) and 863767.5.peg.1057 and (863767.5.peg.1089 or 863767.5.peg.2803 or 863767.5.peg.28) and (863767.5.peg.1089 or 863767.5.peg.2803 or 863767.5.peg.28).
- Phosphoenolpyruvate [cytosol] + D-glucitol [extracellular space] => pyruvate [cytosol] + D-Sorbitol 6-phosphate [cytosol]. D sorbitol transport via PEPPyr PTS, encoded by 863767.5.peg.1057 and 863767.5.peg.549 and 863767.5.peg.550 and 863767.5.peg.551.
- H+ [extracellular space] + L-serine [extracellular space] <=> H+ [cytosol] + L-serine [cytosol]. L-serine reversible transport via proton symport, encoded by 863767.5.peg.835.
- H+ [extracellular space] + sulfate [extracellular space] <=> H+ [cytosol] + sulfate [cytosol]. sulfate transport in via proton symport, encoded by 863767.5.peg.532 or 863767.5.peg.945.
- ATP [cytosol] + H2O [cytosol] + Spermidine [extracellular space] => ADP [cytosol] + H+ [cytosol] + phosphate [cytosol] + Spermidine [cytosol]. spermidine transport via ABC system (EC 3.6.3.31), encoded by 863767.5.peg.855 and 863767.5.peg.857 and 863767.5.peg.856 and 863767.5.peg.858.
- H+ [extracellular space] + Succinate [extracellular space] <=> H+ [cytosol] + Succinate [cytosol]. succinate transport via proton symport, no gene assigned.
- Phosphoenolpyruvate [cytosol] + Sucrose [extracellular space] => pyruvate [cytosol] + Sucrose 6-phosphate [cytosol]. sucrose transport via PEP:Pyr PTS, encoded by 863767.5.peg.1057 and 863767.5.peg.1723 and 863767.5.peg.1723.
- H+ [cytosol] + Thiamin [extracellular space] <=> H+ [extracellular space] + Thiamin [cytosol]. Thiamine Transport in via Proton Antiport, encoded by 863767.5.peg.461.
- H+ [extracellular space] + L-threonine [extracellular space] <=> H+ [cytosol] + L-threonine [cytosol]. L-threonine reversible transport via proton symport, no gene assigned.
- Phosphoenolpyruvate [cytosol] + Trehalose [extracellular space] => pyruvate [cytosol] + alpha,alpha-Trehalose 6-phosphate [cytosol]. trehalose transport via PEP:Pyr PTS (EC 2.7.1.69), encoded by 863767.5.peg.1310 and 863767.5.peg.1057 and 863767.5.peg.1310.
- tetradecanoate (n-C14:0) [extracellular space] <=> tetradecanoate (n-C14:0) [cytosol]. Tetradecanoate (Transport), no gene assigned.
- H+ [extracellular space] + L-tyrosine [extracellular space] <=> H+ [cytosol] + L-tyrosine [cytosol]. L-tyrosine reversible transport via proton symport, no gene assigned.
- H+ [extracellular space] + uracil [extracellular space] => H+ [cytosol] + uracil [cytosol]. uracil transport in via proton symport, encoded by 863767.5.peg.1905 or 863767.5.peg.461.
- Urea [extracellular space] <=> Urea [cytosol]. Urea Transport via Facilitate Diffusion, no gene assigned.
- H+ [extracellular space] + L-valine [extracellular space] <=> H+ [cytosol] + L-valine [cytosol]. L-valine reversible transport via proton symport, no gene assigned.
- H+ [extracellular space] + Xanthine [extracellular space] => H+ [cytosol] + Xanthine [cytosol]. xanthine transport in via proton symport, encoded by 863767.5.peg.1949.
- Chloride [extracellular space] <=> Chloride [cytosol]. Major Facilitator(MFS) TCDB:2.A.1.14.6, no gene assigned.
- ATP [cytosol] + Cu2+ [extracellular space] + H2O [cytosol] => ADP [cytosol] + Cu2+ [cytosol] + H+ [cytosol] + phosphate [cytosol]. Copper transport via ABC system (EC 3.6.3.4), encoded by 863767.5.peg.697 or 863767.5.peg.1919.
- ATP [cytosol] + Cu2+ [cytosol] + H2O [cytosol] => ADP [cytosol] + Cu2+ [extracellular space] + H+ [cytosol] + phosphate [cytosol]. Copper export via ATPase (EC 3.6.3, 3.6.3.4), encoded by 863767.5.peg.697 or 863767.5.peg.1919.
- ATP [cytosol] + H2O [cytosol] + magnesium [extracellular space] => ADP [cytosol] + H+ [cytosol] + magnesium [cytosol] + phosphate [cytosol]. magnesium transport via ABC system (EC 3.6.3.2), no gene assigned.
- magnesium [cytosol] <=> magnesium [extracellular space]. magnesium transport in/out via permease (no H+), encoded by 863767.5.peg.704 or 863767.5.peg.566 or 863767.5.peg.1114.